Results_151012_glucose_0.25_iMM904_NADcorrected_1127_FTHFLm_g_m_n_c (tlawrence3/Tasmanian-Devil): Fructose and mannose metabolism
Organism: Saccharomyces cerevisiae S288C
3 reactions and 4 genes.
The model file names no subsystems; reactions are grouped by the subsystem or pathway that their identifiers have in BiGG, VMH, KEGG or MetaCyc, so a group may be only a fragment of its pathway.

1. D sorbitol reductase (R_SBTR), EC 1.1.1.19, 1.1.1.2, 1.1.1.21
   D_Glucose => D_Sorbitol  (cytosol)
   Genes: GRE3 [YHR104W]

2. Fructose 2 6 bisphosphate 2 phosphatase (R_FBP26), EC 3.1.3.46
   D Fructose 2 6 bisphosphate => D Fructose 6 phosphate  (cytosol)
   Genes: FBP26 [YJL155C]

3. 6 phosphofructo 2 kinase (R_PFK26), EC 2.7.1.105
   D Fructose 6 phosphate => D Fructose 2 6 bisphosphate  (cytosol)
   Genes: PFK26 [YIL107C] or PFK27 [YOL136C]

Genes: FBP26, PFK26, PFK27, GRE3